Glycerophospholipid metabolism in an organism or community that the file does not name
Subsystem of S25_minglc_871_04-11-2021 (andreas-wagner-uzh/community-assembly-2022), a genome-scale metabolic model of an organism or community that the file does not name. It holds 4 reactions.
The model file names no subsystems; reactions are grouped by the subsystem or pathway that their identifiers have in BiGG, VMH, KEGG or MetaCyc, so a group may be only a fragment of its pathway.

1. S-Adenosyl-L-methionine:phosphodimethylethanolamine (R06869)
   S-Adenosyl-L-methionine + H+ + Phosphodimethylethanolamine → S-Adenosyl-homocysteine + Phosphocholine  (cytosol)

2. AraM (R05680)
   NADP + DL-Glyceryl 1-phosphate ⇌ NADPH + H+ + Glycerone-phosphate  (cytosol)

3. sn-Glycerol-3-phosphate:NAD+ 2-oxidoreductase (R00842)
   NAD + Glycerol-3-phosphate ⇌ NADH + H+ + Glycerone-phosphate  (cytosol)

4. Phosphoethanolamine phosphohydrolase (R06870)
   H2O + Phosphoethanolamine → Phosphate + etha  (cytosol)